One subsystem of 59620.0 (lanl/friendlyNets), a genome-scale metabolic model of uncultured Clostridium sp.: 21 reactions and 29 genes.
The model file names no subsystems; reactions are grouped by the subsystem or pathway that their identifiers have in BiGG, VMH, KEGG or MetaCyc, so a group may be only a fragment of its pathway.

- Shikimate + ATP → 3-phosphoshikimate + ADP + H+ in the cytosol. ATP:shikimate 3-phosphotransferase (EC 2.7.1.71), encoded by SCI97616.1 or SCJ75896.1 or SCK01341.1 or SCK02470.1.
- Phosphoenolpyruvate + 3-phosphoshikimate ⇌ Phosphate + 5-O--1-Carboxyvinyl-3-phosphoshikimate in the cytosol. Phosphoenolpyruvate:3-phosphoshikimate 5-O-(1-carboxyvinyl)-transferase (EC 2.5.1.19), encoded by SCJ82304.1 or SCI97493.1.
- 5-O--1-Carboxyvinyl-3-phosphoshikimate → Phosphate + Chorismate in the cytosol. 5-O-(1-Carboxyvinyl)-3-phosphoshikimate phosphate-lyase (chorismate-forming) (EC 4.2.3.5), encoded by SCJ88623.1 or SCI97527.1.
- Chorismate + L-Glutamine → Anthranilate + Pyruvate + L-Glutamate + H+ in the cytosol. Chorismate pyruvate-lyase (amino-accepting) (EC 4.1.3.27), encoded by SCJ80282.1 and SCJ80298.1.
- Anthranilate + PRPP → PPi + H+ + N-5-phosphoribosyl-anthranilate in the cytosol. N-(5-Phospho-D-ribosyl)anthranilate:pyrophosphate phosphoribosyl-transferase (EC 2.4.2.18), encoded by SCJ80312.1.
- N-5-phosphoribosyl-anthranilate ⇌ 1-(2-carboxyphenylamino)-1-deoxyribulose 5-phosphate in the cytosol. N-(5-Phospho-beta-D-ribosyl)anthranilate ketol-isomerase (EC 5.3.1.24), encoded by SCJ80348.1.
- H+ + 1-(2-carboxyphenylamino)-1-deoxyribulose 5-phosphate → H2O + CO2 + Indoleglycerol phosphate in the cytosol. 1-(2-Carboxyphenylamino)-1-deoxy-D-ribulose-5-phosphate carboxy-lyase(cyclizing) (EC 4.1.1.48), encoded by SCJ80331.1.
- Indoleglycerol phosphate ⇌ Glyceraldehyde3-phosphate + indol in the cytosol. (1S,2R)-1-C-(indol-3-yl)glycerol 3-phosphate D-glyceraldehyde-3-phosphate-lyase (EC 4.1.2.8, 4.2.1.20), encoded by SCJ80367.1 and SCJ80382.1.
- L-Serine + indol → L-Tryptophan + H2O in the cytosol. L-serine hydro-lyase (adding indole; L-tryptophan-forming) (EC 4.2.1.122, 4.2.1.20), encoded by SCJ80367.1 and SCJ80382.1.
- Chorismate → Prephenate in the cytosol. Chorismate pyruvatemutase (EC 5.4.99.5), encoded by SCJ92520.1 or SCI97557.1 or SCJ92520.1 or SCI97557.1.
- Prephenate + NAD → p-hydroxyphenylpyruvate + NADH + CO2 in the cytosol. Prephenate:NAD+ oxidoreductase(decarboxylating) (EC 1.3.1.12), encoded by SCJ82321.1 or SCI97710.1 or SCJ82304.1 or SCI97493.1.
- NADP + Prephenate → NADPH + CO2 + p-hydroxyphenylpyruvate in the cytosol. Prephenate:NADP+ oxidoreductase(decarboxylating) (EC 1.3.1.13), encoded by SCJ82321.1 or SCI97710.1.
- H+ + Prephenate → Phenylpyruvate + H2O + CO2 in the cytosol. prephenate hydro-lyase (decarboxylating; phenylpyruvate-forming) (EC 4.2.1.51, 4.2.1.91), encoded by SCJ92520.1 or SCI97557.1 or SCJ92520.1 or SCI97557.1.
- NH3 + Chorismate → H2O + Pyruvate + H+ + Anthranilate in the cytosol. chorismate pyruvate-lyase (amino-accepting; anthranilate-forming) (EC 4.1.3.27), encoded by SCJ80282.1 and SCJ80298.1.
- NADP + Shikimate ⇌ 3-Dehydroshikimate + NADPH + H+ in the cytosol. Shikimate:NADP+ 3-oxidoreductase (EC 1.1.1.25, 1.1.1.282), encoded by SCJ93946.1 or SCJ80982.1 or SCI97588.1.
- NAD + Shikimate ⇌ NADH + H+ + 3-Dehydroshikimate in the cytosol. shikimate:NAD+ 3-oxidoreductase (EC 1.1.1.-, 1.1.1.282), encoded by SCJ93946.1.
- Quinate + NAD ⇌ NADH + H+ + 5-Dehydroquinate in the cytosol. L-quinate:NAD+ 3-oxidoreductase (EC 1.1.1.24, 1.1.1.282), encoded by SCJ93946.1.
- 5-Dehydroquinate → H2O + 3-Dehydroshikimate in the cytosol. 3-Dehydroquinate hydro-lyase (EC 4.2.1.10), encoded by SCJ93944.1 or SCI97650.1.
- NADP + Quinate ⇌ NADPH + H+ + 5-Dehydroquinate in the cytosol. L-quinate:NADP+ 3-oxidoreductase (EC 1.1.1.282), encoded by SCJ93946.1.
- H2O + Phosphoenolpyruvate + D-Erythrose4-phosphate → Phosphate + DAHP in the cytosol. Phosphoenolpyruvate:D-erythrose-4-phosphate C-(1-carboxyvinyl)transferase (phosphate hydrolysing, 2-carboxy-2-oxoethyl-forming) (EC 2.5.1.54, 4.1.2.15), encoded by SCJ66507.1 and (SCI97678.1 or SCI97425.1).
- DAHP → 5-Dehydroquinate + Phosphate in the cytosol. 2-Dehydro-3-deoxy-D-arabino-heptonate 7-phosphate phosphate-lyase (cyclyzing) (EC 4.2.3.4), encoded by SCK02916.1 or SCI97460.1.

Genes: SCJ80367.1, SCJ80382.1, SCI97616.1, SCJ75896.1, SCK01341.1, SCK02470.1, SCJ82321.1, SCI97710.1, SCJ82304.1, SCI97493.1, SCK02916.1, SCI97460.1, SCJ80282.1, SCJ80298.1, SCJ92520.1, SCI97557.1, SCJ93946.1, SCJ80982.1, SCI97588.1, SCJ88623.1, SCI97527.1, SCJ80348.1, SCJ80312.1, SCJ93944.1, SCI97650.1, SCJ66507.1, SCI97678.1, SCI97425.1, SCJ80331.1

Subsystem: Phenylalanine, tyrosine and tryptophan biosynthesis